CL_bin_2_pep (JianfengLiu1/Biohydrogen_GEMs_iMeta): Amino acids and related molecules
Organism: an organism or community that the file does not name
8 reactions and 5 genes.
The model file names no subsystems; reactions are grouped by the subsystem or pathway that their identifiers have in BiGG, VMH, KEGG or MetaCyc, so a group may be only a fragment of its pathway.

1. Imidazole glycerol 3 phosphate synthase (IG3PS_1), EC 2.4.2.-, 4.1.3.-
   L-Glutamine + 5-[(5-phospho-1-deoxyribulos-1-ylamino)methylideneamino]-1-(5-phosphoribosyl)imidazole-4-carboxamide => 5-Amino-1-(5-Phospho-D-ribosyl)imidazole-4-carboxamide + D-erythro-1-(Imidazol-4-yl)glycerol 3-phosphate + L-Glutamate + H+  (cytosol)

2. Imidazoleglycerol phosphate dehydratase (IGPDH_1), EC 4.2.1.19
   D-erythro-1-(Imidazol-4-yl)glycerol 3-phosphate => H2O + 3-(Imidazol-4-yl)-2-oxopropyl phosphate  (cytosol)
   Genes: CL_bin_2_GM001423

3. Ornithine transacetylase (ORNTAC_1), EC 2.3.1.35
   N2-Acetyl-L-ornithine + L-Glutamate <=> N-Acetyl-L-glutamate + L Ornithine  (cytosol)
   Genes: CL_bin_2_GM001542

4. Ornithine carbamoyltransferase (OCBT_1), EC 2.1.3.3
   Carbamoyl phosphate + L Ornithine <=> L-Citrulline + H+ + Phosphate  (cytosol)
   Genes: CL_bin_2_GM001537

5. Phosphoribosyl AMP cyclohydrolase (PRAMPC_1), EC 3.5.4.19
   H2O + 1-(5-Phosphoribosyl)-AMP => 1-(5-Phosphoribosyl)-5-[(5-phosphoribosylamino)methylideneamino]imidazole-4-carboxamide  (cytosol)

6. 2 keto 4 methylthiobutyrate transamination (UNK5)
   2-keto-4-methylthiobutyrate + L-Aspartate => L-Methionine + Oxaloacetate  (cytosol)
   Genes: CL_bin_2_GM001106

7. L methionine R oxide  H2O2 (METSR_R2)
   Hydrogen peroxide + L-Methionine => H2O + L methionine R oxide  (cytosol)
   Genes: CL_bin_2_GM001471

8. L methionine R oxide reductase  trdrd (METSR_R1)
   L methionine R oxide + Reduced thioredoxin => H2O + L-Methionine + Oxidized thioredoxin  (cytosol)
   Genes: CL_bin_2_GM001471

Genes: CL_bin_2_GM001423, CL_bin_2_GM001471, CL_bin_2_GM001537, CL_bin_2_GM001542, CL_bin_2_GM001106